Cardiolipin Biosynthesis CL(22:5(7Z,10Z,13Z,16Z,19Z)/18:4(6Z,9Z,12Z,15Z)/20:4(5Z,8Z,11Z,14Z)/22:6(4Z,7Z,10Z,13Z,16Z,19Z)) (SMP0709065)

Organism: Rattus norvegicus
Category: Metabolite Pathway / Metabolic

Summary:
Cardiolipin (CL) is an important component of the inner mitochondrial membrane where it constitutes about 20% of the total lipid composition. It is essential for the optimal function of numerous enzymes that are involved in mitochondrial energy metabolism (Wikipedia). Cardiolipin biosynthesis occurs mainly in the mitochondria, but there also exists an alternative synthesis route for CDP-diacylglycerol that takes place in the endoplasmic reticulum. This second route may supplement this pathway. All membrane-localized enzymes are coloured dark green in the image. First, dihydroxyacetone phosphate (or glycerone phosphate) from glycolysis is used by the cytosolic enzyme glycerol-3-phosphate dehydrogenase [NAD(+)] to synthesize sn-glycerol 3-phosphate. Second, the mitochondrial outer membrane enzyme glycerol-3-phosphate acyltransferase esterifies an acyl-group to the sn-1 position of sn-glycerol 3-phosphate to form 1-acyl-sn-glycerol 3-phosphate (lysophosphatidic acid or LPA). Third, the enzyme 1-acyl-sn-glycerol-3-phosphate acyltransferase converts LPA into phosphatidic acid (PA or 1,2-diacyl-sn-glycerol 3-phosphate) by esterifying an acyl-group to the sn-2 position of the glycerol backbone. PA is then transferred to the inner mitochondrial membrane to continue cardiolipin synthesis. Fourth, magnesium-dependent phosphatidate cytidylyltransferase catalyzes the conversion of PA into CDP-diacylglycerol. Fifth, CDP-diacylglycerol--glycerol-3-phosphate 3-phosphatidyltransferase synthesizes phosphatidylglycerophosphate (PGP). Sixth, phosphatidylglycerophosphatase and protein-tyrosine phosphatase dephosphorylates PGP to form phosphatidylglycerol (PG). Last, cardiolipin synthase catalyzes the synthesis of cardiolipin by transferring a phosphatidyl group from a second CDP-diacylglycerol to PG. It requires a divalent metal cation cofactor.

References:
PMID 15057822, PMID 22673903, PMID 15489334, PMID 15632090